PEP-dependent transporter in an organism or community that the file does not name
Subsystem of SRR9220790.asm1 (Gibbons-Lab/2021_microbiome_course_data), a genome-scale metabolic model of an organism or community that the file does not name. It holds 5 reactions and 15 genes.
The model file names no subsystems; reactions are grouped by the subsystem or pathway that their identifiers have in BiGG, VMH, KEGG or MetaCyc, so a group may be only a fragment of its pathway.

- Cellobiose [extracellular space] + 2 H+ [cytosol] + Phosphoenolpyruvate [cytosol] → Cellobiose 6 phosphate C12H21O14P [cytosol] + Pyruvate [cytosol]. CELLBpts_2, encoded by k141_109_27 or (k141_109_27 and k141_109_28) or (k141_104_45 and k141_104_47 and k141_109_27) or (k141_104_46 and k141_104_47 and k141_109_26).
- Diacetylchitobiose [extracellular space] + Phosphoenolpyruvate [cytosol] → Diacetylchitobiose-6-phosphate [cytosol] + Pyruvate [cytosol]. DACHpts, encoded by k141_104_45 and k141_104_46 and k141_109_28.
- Alpha D-glucose [extracellular space] + Phosphoenolpyruvate [cytosol] → Alpha-D-glucose 6 phosphate [cytosol] + Pyruvate [cytosol]. GLCADpts, encoded by k141_138_40 or k141_238_43 or (k141_138_40 and k141_261_15) or (k141_240_59 and k141_261_15).
- Phosphoenolpyruvate [cytosol] + D-Sorbitol [extracellular space] → Pyruvate [cytosol] + D-Sorbitol 6-phosphate [cytosol]. D-sorbitol transport via PEP:Pyr PTS, encoded by k141_261_14 or (k141_69_43 and k141_69_44) or (k141_69_42 and k141_69_43 and k141_69_44).
- Phosphoenolpyruvate [cytosol] + Tagatose [extracellular space] → Pyruvate [cytosol] + D-Tagatose 6-phosphate [cytosol]. TGTpts, encoded by k141_133_23.

Genes: k141_109_27, k141_109_28, k141_104_45, k141_104_47, k141_104_46, k141_109_26, k141_138_40, k141_238_43, k141_261_15, k141_240_59, k141_261_14, k141_69_43, k141_69_44, k141_69_42, k141_133_23